iJN746 (federatedcloud/DouglasMetabolicModels), a genome-scale metabolic model of Pseudomonas putida KT2440: subsystems with one or two reactions

Thiamine Metabolism
- 5 amino 1 5 phospho D ribosyl imidazole + H2O + NAD+ => 4 Amino 2 methyl 5 phosphomethylpyrimidine + 2 Formate + 3 H + Nicotinamide adenine dinucleotide reduced in the cytosol. 4 amino 2 methyl 5 phosphomethylpyrimidine synthetase, encoded by PP_4922.
- 4 Amino 5 hydroxymethyl 2 methylpyrimidine + ATP => 4 Amino 2 methyl 5 phosphomethylpyrimidine + ADP + H in the cytosol. hydroxymethylpyrimidine kinase ATP (EC 2.7.1.49), encoded by PP_4782.

Other
- 2 Hydrogen peroxide => 2 H2O + O2 in the cytosol. catalase (EC 1.11.1.6), encoded by PP_0115 or PP_0481 or PP_2887.

Methane Metabolism
- 2 Formaldehyde + 2 Ferrocytochrome c + O2 => 2 Cytochrome c + 2 Formate + 4 H in the cytosol. quinohemoprotein alcohol dehydrogenase (EC 1.1.99.8), encoded by PP_2674.
- Formate + NAD+ => CO2 + Nicotinamide adenine dinucleotide reduced in the cytosol. formate dehydrogenase (EC 1.2.1.2), encoded by (PP_0490 and PP_0491 and PP_0492) or (PP_2183 and PP_2184 and PP_2185 and PP_2186).

Fructose Metabolism
- Phosphoenolpyruvate [cytosol] + D Fructose [extra_organism] => D Fructose 1 phosphate [cytosol] + Pyruvate [cytosol]. D fructose transport via PEPPyr PTS, encoded by PP_0795 and PP_0793.
- ATP + D Fructose 1 phosphate <=> ADP + D Fructose 1 6 bisphosphate + H in the cytosol. fructose 1 phosphate kinase reversible (EC 2.7.1.56), encoded by PP_0794.

Purine metabolism
- L Glutamine + H2O + 5 Phospho alpha D ribose 1 diphosphate => L Glutamate + Diphosphate + 5 Phospho beta D ribosylamine in the cytosol. glutamine phosphoribosyldiphosphate amidotransferase (EC 2.4.2.14), encoded by PP_2000.

Glutathione Metabolism
- 2 Reduced glutathione + Hydrogen peroxide <=> Oxidized glutathione + 2 H2O in the cytosol. glutathione peroxidase (EC 1.11.1.9), encoded by PP_1874 or PP_1686 or PP_0777.

Pyruvate Met
- D Lactate + NAD+ <=> H + Nicotinamide adenine dinucleotide reduced + Pyruvate in the cytosol. D lactate dehydrogenase (EC 1.1.1.28), encoded by PP_1649.
- L Lactate + Ubiquinone 8 => Pyruvate + Ubiquinol 8 in the cytosol. L Lactate dehydrogenase ubiquinone (EC 1.1.2.3), encoded by PP_4736.

others
- H + Nicotinamide adenine dinucleotide phosphate reduced + Ubiquinone 8 => NADP+ + Ubiquinol 8 in the cytosol. NADPH Quinone Reductase Ubiquinone 8 (EC 1.6.99.6), encoded by PP_3606 or PP_0072.

Glycine and Serine Metabolism
- L Allo threonine <=> Acetaldehyde + Glycine in the cytosol. L allo Threonine Aldolase (EC 4.1.2.5), encoded by PP_0321.

Glutamate metabolism
- L Alanine + ATP + UDP N acetylmuramate => ADP + H + Phosphate + UDP N acetylmuramoyl L alanine in the cytosol. UDP N acetylmuramoyl L alanine synthetase (EC 6.3.2.8), encoded by PP_1338.